AUG25_reduced_model_CF_WT_P4_Bio142 (LewisLabUCSD/iCHO3K): HEPARAN SULFATE DEGRADATION
Organism: an organism or community that the file does not name
27 reactions and 8 genes.

1. heparan sulfate proteoglycan protease, lysosome (endosome) (HSPASEly)
   h2o + heparan sulfate proteoglycan → protein-linked serine residue (glycosaminoglycan attachment site) + heparan sulfate, free chain  (lysosome)

2. N-acetylglucosamine-6-sulfatase, lysosomal (S6TASE1ly)
   h2o + heparan sulfate, free chain ⇌ proton + sulfate + heparan sulfate, degradation product 1  (lysosome)
   Genes: Gns

3. heparan-N-sulfatase, lysosomal (HS1ly)
   h2o + heparan sulfate, degradation product 1 → proton + sulfate + heparan sulfate, degradation product 2  (lysosome)
   Genes: Sgsh

4. heparan-glucosaminide N-acetyltransferase, lysosomal (HSAT1ly)
   acetyl-coa [cytosol] + heparan sulfate, degradation product 2 [lysosome] → coenzyme a [cytosol] + proton [lysosome] + heparan sulfate, degradation product 3 [lysosome]
   Genes: Hgsnat

5. alpha-N-acetylglucosaminidase, lysosomal (GLCNACASE1ly)
   h2o + heparan sulfate, degradation product 3 → n-acetyl-d-glucosamine + heparan sulfate, degradation product 4  (lysosome)
   Genes: Naglu

6. alpha-L-iduronidase, lysosomal (IDOAASE1ly)
   h2o + heparan sulfate, degradation product 4 → l-iduronate + heparan sulfate, degradation product 5  (lysosome)
   Genes: Idua

7. N-acetylglucosamine-6-sulfatase, lysosomal (S6TASE2ly)
   h2o + heparan sulfate, degradation product 5 ⇌ proton + sulfate + heparan sulfate, degradation product 6  (lysosome)
   Genes: Gns

8. heparan-N-sulfatase, lysosomal (HS2ly)
   h2o + heparan sulfate, degradation product 6 → proton + sulfate + heparan sulfate, degradation product 7  (lysosome)
   Genes: Sgsh

9. heparan-glucosaminide N-acetyltransferase, lysosomal (HSAT2ly)
   acetyl-coa [cytosol] + heparan sulfate, degradation product 7 [lysosome] → coenzyme a [cytosol] + proton [lysosome] + heparan sulfate, degradation product 8 [lysosome]
   Genes: Hgsnat

10. alpha-N-acetylglucosaminidase, lysosomal (GLCNACASE2ly)
   h2o + heparan sulfate, degradation product 8 → n-acetyl-d-glucosamine + heparan sulfate, degradation product 9  (lysosome)
   Genes: Naglu

11. beta-glucuronidase, lysosomal (GLCAASE1ly)
   h2o + heparan sulfate, degradation product 9 → d-glucuronate + heparan sulfate, degradation product 10  (lysosome)
   Genes: Hpse or Gusb

12. N-acetylglucosamine-3-sulfatase, lysosomal (S3TASE1ly)
   h2o + heparan sulfate, degradation product 10 ⇌ proton + sulfate + heparan sulfate, degradation product 11  (lysosome)

13. N-acetylglucosamine-6-sulfatase, lysosomal (S6TASE3ly)
   h2o + heparan sulfate, degradation product 11 ⇌ proton + sulfate + heparan sulfate, degradation product 12  (lysosome)
   Genes: Gns

14. heparan-N-sulfatase, lysosomal (HS3ly)
   h2o + heparan sulfate, degradation product 12 → proton + sulfate + heparan sulfate, degradation product 13  (lysosome)
   Genes: Sgsh

15. heparan-glucosaminide N-acetyltransferase, lysosomal (HSAT3ly)
   acetyl-coa [cytosol] + heparan sulfate, degradation product 13 [lysosome] → coenzyme a [cytosol] + proton [lysosome] + heparan sulfate, degradation product 14 [lysosome]
   Genes: Hgsnat

16. alpha-N-acetylglucosaminidase, lysosomal (GLCNACASE3ly)
   h2o + heparan sulfate, degradation product 14 → n-acetyl-d-glucosamine + heparan sulfate, degradation product 15  (lysosome)
   Genes: Naglu

17. iduronate-2-sulfatase, lysosomal (S2TASE1ly)
   h2o + heparan sulfate, degradation product 15 → proton + sulfate + heparan sulfate, degradation product 16  (lysosome)
   Genes: Ids

18. alpha-L-iduronidase, lysosomal (IDOAASE2ly)
   h2o + heparan sulfate, degradation product 16 → l-iduronate + heparan sulfate, degradation product 17  (lysosome)
   Genes: Idua

19. N-acetylglucosamine-3-sulfatase, lysosomal (S3TASE2ly)
   h2o + heparan sulfate, degradation product 17 ⇌ proton + sulfate + heparan sulfate, degradation product 18  (lysosome)

20. heparan-N-sulfatase, lysosomal (HS4ly)
   h2o + heparan sulfate, degradation product 18 → proton + sulfate + heparan sulfate, degradation product 19  (lysosome)
   Genes: Sgsh

21. heparan-glucosaminide N-acetyltransferase, lysosomal (HSAT4ly)
   acetyl-coa [cytosol] + heparan sulfate, degradation product 19 [lysosome] → coenzyme a [cytosol] + proton [lysosome] + heparan sulfate, degradation product 20 [lysosome]
   Genes: Hgsnat

22. alpha-N-acetylglucosaminidase, lysosomal (GLCNACASE4ly)
   h2o + heparan sulfate, degradation product 20 → n-acetyl-d-glucosamine + heparan sulfate, degradation product 21  (lysosome)
   Genes: Naglu

23. iduronate-2-sulfatase, lysosomal (S2TASE2ly)
   h2o + heparan sulfate, degradation product 21 → proton + sulfate + heparan sulfate, degradation product 22  (lysosome)
   Genes: Ids

24. alpha-L-iduronidase, lysosomal (IDOAASE3ly)
   h2o + heparan sulfate, degradation product 22 → l-iduronate + heparan sulfate, degradation product 23  (lysosome)
   Genes: Idua

25. N-acetylglucosamine-3-sulfatase, lysosomal (S3TASE3ly)
   h2o + heparan sulfate, degradation product 23 ⇌ proton + sulfate + heparan sulfate, degradation product 24  (lysosome)

26. alpha-N-acetylglucosaminidase, lysosomal (GLCNACASE5ly)
   h2o + heparan sulfate, degradation product 24 → n-acetyl-d-glucosamine + heparan sulfate, degradation product 25  (lysosome)
   Genes: Naglu

27. degradation of proteoglycan linkage region, lysosomal (LINKDEG1ly)
   3 h2o + heparan sulfate, degradation product 25 → 2 d-galactose + d-glucuronate + aldehydo-d-xylose  (lysosome)

Genes: Hpse, Gusb, Naglu, Sgsh, Hgsnat, Idua, Ids, Gns